Lactobacillus kefiranofaciens ZW3 (Tjmoutinho/Lactobacillus): Purine metabolism
Organism: Lactobacillus kefiranofaciens ZW3
58 reactions and 41 genes.
The model file names no subsystems; reactions are grouped by the subsystem or pathway that their identifiers have in BiGG, VMH, KEGG or MetaCyc, so a group may be only a fragment of its pathway.

reaction | equation | compartment | EC | gene rule | PMID
rxn00062_c: ATP phosphohydrolase (protein-secreting) | H2O + ATP → ADP + Phosphate + H+ | cytosol | 3.6.1.15, 3.6.1.3, 3.6.1.5 | 1033837_._3_._peg_._1613 | -
rxn00242_c: guanosine-3',5'-bis(diphosphate) 3'-diphosphohydrolase | H2O + Guanosine 3',5'-bis(diphosphate) → PPi + GDP | cytosol | 3.1.7.2 | 1033837_._3_._peg_._1022 | -
rxn00097_c: ATP:AMP phosphotransferase | ATP + AMP + H+ ⇌ 2 ADP | cytosol | 2.7.4.3 | 1033837_._3_._peg_._207 | -
rxn05234_c: 2'-Deoxyguanosine 5'-triphosphate:oxydized-thioredoxin 2'-oxidoreductase | GTP + trdrd → H2O + dGTP + trdox | cytosol | 1.17.4.2 | 1033837_._3_._peg_._2245 | -
rxn00790_c: 5-phosphoribosylamine:diphosphate phospho-alpha-D-ribosyltransferase (glutamate-amidating) | H2O + L-Glutamine + PRPP → PPi + L-Glutamate + H+ + 5-Phosphoribosylamine | cytosol | 2.4.2.14 | 1033837_._3_._peg_._1964 | -
rxn02895_c: 5-Phospho-D-ribosylamine:glycine ligase (ADP-forming) | ATP + Glycine + 5-Phosphoribosylamine → ADP + Phosphate + H+ + GAR | cytosol | 6.3.4.13 | 1033837_._3_._peg_._1967 | -
rxn00132_c: Adenosine 5'-monophosphate phosphohydrolase | H2O + AMP → Phosphate + Adenosine | cytosol | 3.1.3.5 | 1033837_._3_._peg_._1529 | -
rxn00927_c: Adenosine ribohydrolase | H2O + Adenosine ⇌ D-Ribose + Adenine | cytosol | 3.2.2.1, 3.2.2.7, 3.2.2.8 | 1033837_._3_._peg_._1086 | -
rxn01545_c: Xanthosine ribohydrolase | H2O + Xanthosine ⇌ D-Ribose + XAN | cytosol | 3.2.2.1, 3.2.2.8 | 1033837_._3_._peg_._1086 | -
rxn01299_c: Inosine ribohydrolase | H2O + Inosine ⇌ D-Ribose + HYXN | cytosol | 3.2.2.1, 3.2.2.2, 3.2.2.8 | 1033837_._3_._peg_._1086 | -
rxn01226_c: Guanosine ribohydrolase | H2O + Guanosine ⇌ D-Ribose + Guanine | cytosol | 3.2.2.1, 3.2.2.8 | 1033837_._3_._peg_._1086 | -
rxn01548_c: guanosine:phosphate alpha-D-ribosyltransferase | Phosphate + Guanosine ⇌ Guanine + Ribose 1-phosphate | cytosol | 2.4.2.1, 2.4.2.15 | 1033837_._3_._peg_._2211 | -
rxn00915_c: GMP:diphosphate 5-phospho-alpha-D-ribosyltransferase | PRPP + Guanine → PPi + H+ + GMP | cytosol | 2.4.2.22, 2.4.2.7, 2.4.2.8 | 1033837_._3_._peg_._1354 or 1033837_._3_._peg_._834 | -
rxn00837_c: inosine-5'-phosphate:NADP+ oxidoreductase (aminating) | NADPH + 2 H+ + GMP → NADP + NH3 + IMP | cytosol | 1.6.6.8, 1.7.1.7 | 1033837_._3_._peg_._1825 | -
rxn00838_c: IMP:L-aspartate ligase (GDP-forming) | GTP + L-Aspartate + IMP → Phosphate + GDP + 2 H+ + Adenylosuccinate | cytosol | 6.3.4.4 | 1033837_._3_._peg_._1824 | -
rxn00800_c: N6-(1,2-dicarboxyethyl)AMP AMP-lyase (fumarate-forming) | Adenylosuccinate ⇌ AMP + Fumarate | cytosol | 4.3.2.2 | 1033837_._3_._peg_._1823 or 1033837_._3_._peg_._1823 | -
rxn03136_c: 1-(5'-Phosphoribosyl)-5-amino-4-(N-succinocarboxamide)-imidazole AMP-lyase | SAICAR ⇌ H+ + Fumarate + AICAR | cytosol | 4.3.2.2 | 1033837_._3_._peg_._1823 or 1033837_._3_._peg_._1823 | -
rxn03137_c: 10-Formyltetrahydrofolate:5'-phosphoribosyl-5-amino-4-imidazolecarboxamide formyltransferase | 10-Formyltetrahydrofolate + AICAR ⇌ Tetrahydrofolate + FAICAR | cytosol | 2.1.2.3 | 1033837_._3_._peg_._1966 and 1033837_._3_._peg_._1966 | -
rxn00832_c: IMP 1,2-hydrolase (decyclizing) | H2O + IMP ⇌ FAICAR | cytosol | 2.1.2.3, 3.5.4.10 | 1033837_._3_._peg_._1966 and 1033837_._3_._peg_._1966 | -
rxn00831_c: Inosine 5'-monophosphate phosphohydrolase | H2O + IMP → Phosphate + Inosine | cytosol | 3.1.3.5, 3.1.3.99 | 1033837_._3_._peg_._1529 | -
rxn01358_c: inosine:phosphate alpha-D-ribosyltransferase | Phosphate + Inosine ⇌ HYXN + Ribose 1-phosphate | cytosol | 2.4.2.1, 2.4.2.15 | 1033837_._3_._peg_._2211 | -
rxn00836_c: IMP:diphosphate phospho-D-ribosyltransferase | PRPP + HYXN → PPi + H+ + IMP | cytosol | 2.4.2.8 | 1033837_._3_._peg_._1354 or 1033837_._3_._peg_._834 | -
rxn00834_c: IMP:NAD+ oxidoreductase | H2O + NAD + IMP ⇌ NADH + H+ + XMP | cytosol | 1.1.1.205 | 1033837_._3_._peg_._2282 | -
rxn01961_c: Xanthosine 5'-phosphate phosphohydrolase | H2O + XMP → Phosphate + Xanthosine | cytosol | 3.1.3.5 | 1033837_._3_._peg_._1529 | -
rxn01649_c: Xanthosine:orthophosphate ribosyltransferase | Phosphate + Xanthosine ⇌ XAN + Ribose 1-phosphate | cytosol | 2.4.2.-, 2.4.2.1 | 1033837_._3_._peg_._2211 | -
rxn01544_c: XMP:pyrophosphate phosphoribosyltransferase | PRPP + XAN → PPi + H+ + XMP | cytosol | 2.4.2.22, 2.4.2.8 | (1033837_._3_._peg_._1354 or 1033837_._3_._peg_._834) or 1033837_._3_._peg_._2323 | -
rxn01138_c: Adenosine:phosphate alpha-D-ribosyltransferase | Phosphate + Adenosine ⇌ Adenine + Ribose 1-phosphate | cytosol | 2.4.2.1 | 1033837_._3_._peg_._2211 | -
rxn00139_c: AMP:diphosphate phospho-D-ribosyltransferase | PRPP + Adenine → PPi + AMP + H+ | cytosol | 2.4.2.7, 2.4.2.8 | 1033837_._3_._peg_._693 | -
rxn01859_c: Deoxyadenosine:orthophosphate ribosyltransferase | Phosphate + Deoxyadenosine ⇌ Adenine + deoxyribose-1-phosphate | cytosol | 2.4.2.1 | 1033837_._3_._peg_._2211 | -
rxn01446_c: Deoxyguanosine:orthophosphate ribosyltransferase | Phosphate + Deoxyguanosine ⇌ Guanine + deoxyribose-1-phosphate | cytosol | 2.4.2.1, 2.4.2.4 | 1033837_._3_._peg_._2211 | -
rxn01225_c: Guanine aminohydrolase | H2O + H+ + Guanine → NH3 + XAN | cytosol | 3.5.4.3 | 1033837_._3_._peg_._462 | -
rxn01985_c: Deoxyinosine:orthophosphate ribosyltransferase | Phosphate + Deoxyinosine ⇌ HYXN + deoxyribose-1-phosphate | cytosol | 2.4.2.1, 2.4.2.4 | 1033837_._3_._peg_._2211 | -
rxn06205_c: urate-3-ribonucleoside:phosphate D-ribosyltransferase | Phosphate + Urate-3-ribonucleoside ⇌ Urate + Ribose 1-phosphate | cytosol | 2.4.2.16 | 1033837_._3_._peg_._2213 | -
rxn00913_c: Guanosine 5'-monophosphate phosphohydrolase | H2O + GMP → Phosphate + Guanosine | cytosol | 3.1.3.5 | 1033837_._3_._peg_._1529 | -
rxn00239_c: ATP:GMP phosphotransferase | ATP + H+ + GMP ⇌ ADP + GDP | cytosol | 2.7.4.8 | 1033837_._3_._peg_._617 or 1033837_._3_._peg_._617 | -
rxn00134_c: ATP:adenosine 5'-phosphotransferase | ATP + Adenosine ⇌ ADP + AMP + H+ | cytosol | 2.7.1.20, 2.7.1.74 | 1033837_._3_._peg_._452 | -
rxn01137_c: Adenosine aminohydrolase | H2O + H+ + Adenosine → NH3 + Inosine | cytosol | 3.5.4.4 | 1033837_._3_._peg_._462 | -
rxn03147_c: 1-(5-Phosphoribosyl)-5-amino-4-carboxyimidazole:L-aspartate ligase (ADP-forming) | ATP + L-Aspartate + 5'-Phosphoribosyl-4-carboxy-5-aminoimidazole → ADP + Phosphate + H+ + SAICAR | cytosol | 6.3.2.6 | 1033837_._3_._peg_._1960 or 1033837_._3_._peg_._1965 | -
rxn00775_c: ADPribose ribophosphohydrolase | H2O + ADPribose → AMP + 2 H+ + ribose-5-phosphate | cytosol | 3.6.1.-, 3.6.1.13, 3.6.1.21 | 1033837_._3_._peg_._1136 | -
rxn05231_c: 2'-Deoxyadenosine 5'-diphosphate:oxidized-thioredoxin 2'-oxidoreductase | ADP + trdrd → H2O + dADP + trdox | cytosol | 1.17.4.1 | (1033837_._3_._peg_._1690 or 1033837_._3_._peg_._2207) and (1033837_._3_._peg_._1691 or 1033837_._3_._peg_._2206) and 1033837_._3_._peg_._2208 | -
rxn01127_c: ATP:dAMP phosphotransferase | ATP + H+ + dAMP ⇌ ADP + dADP | cytosol | 2.7.4.11, 2.7.4.3 | 1033837_._3_._peg_._207 | -
rxn00303_c: ATP:GTP 3'-diphosphotransferase | ATP + GTP ⇌ AMP + 2 H+ + Guanosine 5'-triphosphate,3'-diphosphate | cytosol | 2.7.6.5 | 1033837_._3_._peg_._1022 or (1033837_._3_._peg_._1322 or 1033837_._3_._peg_._521) | -
rxn00065_c: ATP diphosphate-lyase (cyclizing; 3',5'-cyclic-AMP-forming) | ATP → PPi + H+ + cAMP | cytosol | 4.6.1.1 | 1033837_._3_._peg_._1323 or 1033837_._3_._peg_._1323 | -
rxn02521_c: 2',3'-Cyclic AMP 3'-nucleotidohydrolase | H2O + 2',3'-Cyclic AMP → H+ + 3'-AMP | cytosol | 3.1.4.16 | 1033837_._3_._peg_._1002 | -
rxn03483_c: 2',3'-Cyclic GMP 3'-nucleotidohydrolase | H2O + 2',3'-Cyclic GMP → H+ + Gp | cytosol | 3.1.4.16 | 1033837_._3_._peg_._1002 | -
rxn03084_c: 5'-Phosphoribosylformylglycinamide:L-glutamine amido-ligase (ADP-forming) | H2O + ATP + L-Glutamine + N-Formyl-GAR → ADP + Phosphate + L-Glutamate + H+ + 5'-Phosphoribosylformylglycinamidine | cytosol | 6.3.5.3 | 1033837_._3_._peg_._1961 and 1033837_._3_._peg_._1962 and 1033837_._3_._peg_._1963 | -
rxn02937_c: 2-(Formamido)-N1-(5-phosphoribosyl)acetamidine cyclo-ligase (ADP-forming) | ATP + 5'-Phosphoribosylformylglycinamidine ⇌ ADP + Phosphate + H+ + AIR | cytosol | 6.3.3.1 | 1033837_._3_._peg_._1965 or 1033837_._3_._peg_._1965 | -
rxn05233_c: 2'-Deoxyguanosine 5'-diphosphate:oxidized-thioredoxin 2'-oxidoreductase | GDP + trdrd → H2O + dGDP + trdox | cytosol | 1.17.4.1 | (1033837_._3_._peg_._1690 or 1033837_._3_._peg_._2207) and (1033837_._3_._peg_._1691 or 1033837_._3_._peg_._2206) and 1033837_._3_._peg_._2208 | -
rxn01509_c: ATP:(d)GMP phosphotransferase | ATP + H+ + dGMP ⇌ ADP + dGDP | cytosol | 2.7.4.12, 2.7.4.8 | 1033837_._3_._peg_._617 or 1033837_._3_._peg_._617 | -
rxn00114_c: ATP:carbamate phosphotransferase | ATP + CO2 + NH3 ⇌ ADP + 2 H+ + Carbamoylphosphate | cytosol | 2.7.2.2 | 1033837_._3_._peg_._704 | -
rxn04453_c: 5-Hydroxyisourate amidohydrolase | H2O + 5-Hydroxyisourate → H+ + 5-Hydroxy-2-oxo-4-ureido-2,5-dihydro-1H-imidazole-5-carboxylate | cytosol | 3.5.2.17 | 1033837_._3_._peg_._557 | -
rxn04457_c: rxn04457 | 5-Hydroxy-2-oxo-4-ureido-2,5-dihydro-1H-imidazole-5-carboxylate → CO2 + (R)-Allantoin | cytosol | - | - | -
rxn05232_c: 2'-Deoxyadenosine 5'-triphosphate:oxydized-thioredoxin 2'-oxidoreductase | ATP + trdrd → H2O + dATP + trdox | cytosol | 1.17.4.2 | 1033837_._3_._peg_._2245 | -
rxn01445_c: 2'-Deoxyguanosine 5'-monophosphate phosphohydrolase | H2O + dGMP → Phosphate + Deoxyguanosine | cytosol | 3.1.3.5 | 1033837_._3_._peg_._1529 | -
rxn01444_c: ATP:deoxyguanosine 5'-phosphotransferase | ATP + Deoxyguanosine ⇌ ADP + H+ + dGMP | cytosol | 2.7.1.113 | ((1033837_._3_._peg_._1908 or 1033837_._3_._peg_._1909) and (1033837_._3_._peg_._1908 or 1033837_._3_._peg_._1909)) or (1033837_._3_._peg_._1908 or 1033837_._3_._peg_._1909) | -
rxn01508_c: ATP:deoxyadenosine 5'-phosphotransferase | ATP + Deoxyadenosine ⇌ ADP + H+ + dAMP | cytosol | 2.7.1.76 | (1033837_._3_._peg_._1908 or 1033837_._3_._peg_._1909) and (1033837_._3_._peg_._1908 or 1033837_._3_._peg_._1909) | -
rxn01507_c: 2'-Deoxyadenosine 5'-monophosphate phosphohydrolase | H2O + dAMP → Phosphate + Deoxyadenosine | cytosol | 3.1.3.5 | 1033837_._3_._peg_._1529 | -
rxn01858_c: Deoxyadenosine aminohydrolase | H2O + H+ + Deoxyadenosine → NH3 + Deoxyinosine | cytosol | 3.5.4.4 | 1033837_._3_._peg_._462 | -